Lipopolysaccharide biosynthesis in Cutibacterium acnes KPA171202
Subsystem of KBase model GCF_000008345.1, a genome-scale metabolic model of Cutibacterium acnes KPA171202. It holds 16 reactions.
The model file names no subsystems; reactions are grouped by the subsystem or pathway that their identifiers have in BiGG, VMH, KEGG or MetaCyc, so a group may be only a fragment of its pathway.

1. CTP:3-deoxy-D-manno-octulosonate cytidylyltransferase, EC 2.7.7.38
   CTP + KDO => PPi + H+ + CMP-KDO  (cytosol)

2. CMP-3-deoxy-D-manno-oct-2-ulosonate:(KDO)-lipid IVA 3-deoxy-D-manno-oct-2-ulosonate transferase, EC 2.4.99.13
   CMP-KDO + KDO-lipid IV(A) => CMP + H+ + kdo2-lipid iva  (cytosol)

3. Endotoxin Synthesis (lauroyl transferase), EC 2.3.1.-, 2.3.1.241
   kdo2-lipid iva + Dodecanoyl-ACP => Lauroyl-KDO2-lipid IV(A) + ACP  (cytosol)

4. Endotoxin Synthesis (myristoyl transferase), EC 2.3.1.-
   Lauroyl-KDO2-lipid IV(A) + Myristoyl-ACP => kdo2-lipid a + ACP  (cytosol)

5. CMP-3-deoxy-D-manno-oct-2-ulosonate:lipid IVA 3-deoxy-D-manno-oct-2-ulosonate transferase, EC 2.4.99.12
   CMP-KDO + Lipid IV(A) => CMP + H+ + KDO-lipid IV(A)  (cytosol)

6. (R)-3-Hydroxytetradecanoly-[acyl-carrier-protein]:UDP-N-acetyl-glucosamine 3-O-(3-hydroxytetradecanoyl)transferase, EC 2.3.1.129
   UDP-N-acetylglucosamine + H+ + HMA => UDP-3-O-(beta-hydroxymyristoyl)-N-acetylglucosamine + ACP  (cytosol)

7. UDP-3-O-[(3R)-3-hydroxymyristoyl]-N-acetylglucosamine amidohydrolase, EC 3.5.1.108
   H2O + UDP-3-O-(beta-hydroxymyristoyl)-N-acetylglucosamine => Acetate + UDP-3-O-(beta-hydroxymyristoyl)-D-glucosamine  (cytosol)

8. (3R)-3-hydroxymyristoyl-[acyl-carrier protein]:UDP-3-O-[(3R)-3-hydroxymyristoyl]-alpha-D-glucosamine N-acetyltransferase, EC 2.3.1.191
   UDP-3-O-(beta-hydroxymyristoyl)-D-glucosamine + HMA => UDP-2,3-bis(3-hydroxytetradecanoyl)glucosamine + ACP  (cytosol)

9. UDP-2,3-bis[(3R)-3-hydroxymyristoyl]-alpha-D-glucosamine 2,3-bis[(3R)-3-hydroxymyristoyl]-beta-D-glucosaminyl 1-phosphate phosphohydrolase, EC 3.6.1.54
   H2O + UDP-2,3-bis(3-hydroxytetradecanoyl)glucosamine => 2 H+ + UMP + Lipid X  (cytosol)

10. UDP-2,3-bis(3-hydroxytetradecanoyl)glucosamine:2,3-bis-(3-hydroxytetradecanoyl)-alpha-D-glucosaminyl-1-phosphate 2,3-bis(3-hydroxytetradecanoyl)-glucosaminyltransferase, EC 2.4.1.182
   UDP-2,3-bis(3-hydroxytetradecanoyl)glucosamine + Lipid X => UDP + Lipid A disaccharide  (cytosol)

11. ATP:2,3,2',3'-tetrakis(3-hydroxytetradecanoyl)-D-glucosaminyl-beta-D-1,6-glucosaminyl-alpha-phosphate 4-O'-phosphotransferase, EC 2.7.1.130
   ATP + Lipid A disaccharide => ADP + H+ + Lipid IV(A)  (cytosol)

12. D-glycero-beta-D-manno-heptose-7-phosphate aldose-ketose-isomerase, EC 5.3.1.28
   Sedoheptulose7-phosphate => D-Glycero-D-manno-heptose7-phosphate  (cytosol)

13. ATP:D-glycero-beta-D-manno-heptose 7-phosphate 1-phosphotransferase, EC 2.7.1.167
   ATP + D-Glycero-D-manno-heptose7-phosphate => ADP + H+ + D-Glycero-D-manno-heptose1-7-bisphosphate  (cytosol)

14. D-glycero-beta-D-manno-heptose 1,7-bisphosphate 7-phosphohydrolase, EC 3.1.3.82
   H2O + D-Glycero-D-manno-heptose1-7-bisphosphate => Phosphate + D-Glycero-D-manno-heptose1-phosphate  (cytosol)

15. ATP:D-glycero-beta-D-manno-heptose 1-phosphate adenylyltransferase, EC 2.7.7.70
   ATP + D-Glycero-D-manno-heptose1-phosphate => PPi + ADP-D-glycero-D-manno-heptose  (cytosol)

16. ADP-D-glycero-D-manno-heptose 6-epimerase, EC 5.1.3.20
   ADP-D-glycero-D-manno-heptose => ADP-L-glycero-D-manno-heptose  (cytosol)